Galactose metabolism in Yarrowia lipolytica
Subsystem of Genome-scale model of Yarrowia lipolytica W29 (yhong075-sketch/iyali26_gem), a genome-scale metabolic model of Yarrowia lipolytica. It holds 5 reactions and 4 genes.

- ATP + D-galactose -> 2 H+_p+1 + ADP + alpha-D-galactose 1-phosphate in the cytoplasm. galactokinase (EC 2.7.1.6), encoded by YALI1_C18258g [YALI1C18258g].
- 2 H+_p+1 + UTP + alpha-D-galactose 1-phosphate -> diphosphate + UDP-D-galactose in the cytoplasm. galactose-1-phosphate uridylyltransferase (EC 2.7.7.10, 2.7.7.64, 2.7.7.9), encoded by YALI1_F31405g [YALI1F31405g].
- UDP-D-glucose + 2 H+_p+1 <-> UDP-D-galactose in the cytoplasm. UDPglucose 4-epimerase (EC 5.1.3.2), encoded by COBRAProtein655 [YALI1E31754g].
- UDP-D-glucose + alpha-D-galactose 1-phosphate + 4 H+_p+1 <-> UDP-D-galactose + D-glucose 1-phosphate in the cytoplasm. UDPglucose--hexose-1-phosphate uridylyltransferase (EC 2.7.7.12), encoded by YALI1_F31405g [YALI1F31405g].
- UTP + D-glucose 1-phosphate <-> 2 H+_p+1 + UDP-D-glucose + diphosphate in the cytoplasm. UTP-glucose-1-phosphate uridylyltransferase (EC 2.7.7.9), encoded by YALI1_A02775g [YALI1A02775g].